Model Exported from COBRA Toolbox (beggi9/ElAA4): Alanine and Aspartate Metabolism
Organism: an organism or community that the file does not name
4 reactions and 6 genes.

1. Alanine racemase, EC 5.1.1.1
   L-Alanine <=> D-Alanine  (cytoplasm)
   Genes: COBRAProtein209 or COBRAProtein210

2. Asparagine synthase (glutamine-hydrolysing), EC 6.3.5.4
   H2O + ATP + L-Aspartate + L-Glutamine => H+ + Diphosphate + L-Glutamate + AMP + L-Asparagine  (cytoplasm)
   Genes: COBRAProtein308

3. Aspartate transaminase, EC 2.6.1.1
   2-Oxoglutarate + L-Aspartate <=> L-Glutamate + Oxaloacetate  (cytoplasm)
   Genes: COBRAProtein320 or COBRAProtein321

4. Asparagine synthetase, EC 6.3.1.1, 6.3.5.4
   ATP + L-Aspartate + Ammonium => H+ + Diphosphate + AMP + L-Asparagine  (cytoplasm)
   Genes: COBRAProtein309 or COBRAProtein308

Genes: COBRAProtein209, COBRAProtein210, COBRAProtein308, COBRAProtein309, COBRAProtein320, COBRAProtein321